Campylobacter_jejuni_subsp._jejuni_NCTC_11168_SEED_model (dengxiao01/model_contorl): Threonine and Lysine Metabolism
Organism: Campylobacter jejuni subsp. jejuni NCTC 11168 = ATCC 700819
13 reactions and 12 genes.
The model file names no subsystems; reactions are grouped by the subsystem or pathway that their identifiers have in BiGG, VMH, KEGG or MetaCyc, so a group may be only a fragment of its pathway.

1. mnxr100737c3, EC 2.7.1.39
   O-phospho-L-homoserine + H(+) + ADP ⇌ L-homoserine + ATP  (cytoplasm)
   Genes: peg.123
   Rhea 13985, 13986; KEGG R01771; MetaNetX MNXR100737

2. mnxr104846c3, EC 4.2.3.1, 4.2.99.2
   O-phospho-L-homoserine + H2O → L-threonine + phosphate  (cytoplasm)
   Genes: peg.751
   Rhea 10840, 10841; KEGG R01466; MetaNetX MNXR104846

3. mnxr190874c3, EC 4.1.1.20
   H(+) + meso-2,6-diaminoheptanedioate → L-lysine + CO2  (cytoplasm)
   Genes: peg.283
   Rhea 15101, 15102; KEGG R00451; MetaNetX MNXR190874

4. mnxr188327c3, EC 4.1.1.17, 4.1.1.18, 4.1.1.19, 4.1.1.50
   L-lysine + H(+) → CO2 + cadaverine  (cytoplasm)
   Genes: peg.703
   Rhea 22352, 22353; KEGG R00462; MetaNetX MNXR188327

5. mnxr95851c3, EC 1.1.1.381
   (2S)-2-amino-3-oxobutanoate + H(+) → aminoacetone + CO2  (cytoplasm)
   Genes: none (spontaneous)
   Rhea 25653, 25654; KEGG R03758; MetaNetX MNXR95851

6. mnxr96085c3, EC 2.7.2.4
   L-aspartate + ATP ⇌ 4-phospho-L-aspartate + ADP  (cytoplasm)
   Genes: peg.543
   Rhea 23776, 23777; KEGG R00480; MetaNetX MNXR96085

7. mnxr96039c3, EC 1.2.1.11
   4-phospho-L-aspartate + H(+) + NADPH → L-aspartate 4-semialdehyde + NADP(+) + phosphate  (cytoplasm)
   Genes: peg.951
   Rhea 24284, 24285; KEGG R02291; MetaNetX MNXR96039

8. mnxr125801c3, EC 4.2.1.52, 4.3.3.7
   pyruvate + L-aspartate 4-semialdehyde → H(+) + (S)-2,3-dihydrodipicolinate + 2 H2O  (cytoplasm)
   Genes: peg.745
   Rhea 14845, 14846; MetaNetX MNXR125801

9. mnxr134418c3, EC 1.17.1.8, 1.3.1.26
   H(+) + NADPH + (S)-2,3-dihydrodipicolinate ⇌ (S)-2,3,4,5-tetrahydrodipicolinate + NADP(+)  (cytoplasm)
   Genes: peg.185
   MetaNetX MNXR134418

10. mnxr188900c3, EC 2.3.1.117
   succinyl-CoA + (S)-2,3,4,5-tetrahydrodipicolinate + H2O ⇌ (S)-2-succinylamino-6-oxoheptanedioate + CoA  (cytoplasm)
   Genes: peg.1511
   Rhea 17325, 17326; KEGG R04365; MetaNetX MNXR188900

11. mnxr104301c3, EC 2.6.1.17
   (S)-2-succinylamino-6-oxoheptanedioate + L-glutamate ⇌ 2-oxoglutarate + N-succinyl-(2S,6S)-2,6-diaminoheptanedioate  (cytoplasm)
   Genes: peg.200
   Rhea 11960, 11961; KEGG R04475; MetaNetX MNXR104301

12. mnxr104300c3, EC 3.5.1.18
   succinate + (2S,6S)-2,6-diaminoheptanedioate ⇌ N-succinyl-(2S,6S)-2,6-diaminoheptanedioate + H2O  (cytoplasm)
   Genes: peg.976
   Rhea 22608, 22609; KEGG R02734; MetaNetX MNXR104300

13. mnxr97143c3, EC 5.1.1.7
   meso-2,6-diaminoheptanedioate ⇌ (2S,6S)-2,6-diaminoheptanedioate  (cytoplasm)
   Genes: peg.1440
   Rhea 15393, 15394; KEGG R02735; MetaNetX MNXR97143